Bile acid biosynthesis in Homo sapiens (part 2 of 2)
Subsystem of blankName (saracardoso/Metabolic_Models), a genome-scale metabolic model of Homo sapiens. It holds 230 reactions and 97 genes.

116. MAR01682, EC 1.14.13.15
   5beta-cholestane-3alpha,7alpha-diol + H+ + NADPH + O2 => 5beta-cholestane-3alpha,7alpha,26-triol + H2O + NADP+  (mitochondria)
   Genes: CYP27A1
   Evidence: PMID 1708392, 2019602, 9660774
   MetaNetX MNXR124746 Closed in the default model.

117. MAR01685, EC 1.14.13.15
   5beta-cholestane-3alpha,7alpha,26-triol + NADP+ => 3alpha,7alpha-dihydroxy-5beta-cholestan-26-al + H+ + NADPH  (mitochondria)
   Genes: CYP27A1
   Evidence: PMID 1708392, 9660774
   MetaNetX MNXR124750 Closed in the default model.

118. MAR01693, EC 1.14.13.15
   3alpha,7alpha-dihydroxy-5beta-cholestan-26-al + NADPH + O2 => 3alpha,7alpha-dihydroxy-5beta-cholestanate + H2O + NADP+  (mitochondria)
   Genes: CYP27A1
   Evidence: PMID 1708392, 9660774
   KEGG R08760; MetaNetX MNXR105423, MNXR124749 Closed in the default model.

119. RE1807M (MAR02891), EC 1.14.13.67
   3alpha,7alpha-dihydroxy-5beta-cholestan-26-al + H2O + NADP+ => 3alpha,7alpha-dihydroxy-5beta-cholestanate + 2 H+ + NADPH  (mitochondria)
   Genes: CYP27A1
   Evidence: PMID 9660774
   MetaNetX MNXR103542 Closed in the default model.

120. 5-Beta-Cytochrome P450, Family 27, Subfamily A, Polypeptide 1 (MAR01567), EC 1.14.13.15
   5beta-cholestane-3alpha,7alpha,26-triol + H+ + NADPH + O2 => 3alpha,7alpha-dihydroxy-5beta-cholestan-26-al + 2 H2O + NADP+  (mitochondria)
   Genes: CYP27A1
   MetaNetX MNXR102269 Closed in the default model.

121. RE1804M (MAR02885), EC 1.5.3.11
   5beta-cholestane-3alpha,7alpha,26-triol + NAD+ => 3alpha,7alpha-dihydroxy-5beta-cholestan-26-al + H+ + NADH  (mitochondria)
   Genes: CYP27A1
   Evidence: PMID 9660774 Closed in the default model.

122. MAR01687, EC 1.14.15.15
   5beta-cholestane-3alpha,7alpha-diol + H+ + NADPH + O2 => 5beta-cholestane-3alpha,7alpha,27-triol + H2O + NADP+  (mitochondria)
   Genes: CYP27A1
   Evidence: PMID 11454857 Closed in the default model.

123. MAR01689, EC 1.14.15.15
   5beta-cholestane-3alpha,7alpha,27-triol + NAD+ => 3alpha,7alpha-dihydroxy-5beta-cholestan-27-al + H+ + NADH  (mitochondria)
   Genes: CYP27A1
   Evidence: PMID 9660774 Closed in the default model.

124. MAR01691, EC 1.14.13.15
   3alpha,7alpha-dihydroxy-5beta-cholestan-27-al + H2O + NADP+ => 3alpha,7alpha-dihydroxy-5beta-cholestanate + 2 H+ + NADPH  (mitochondria)
   Genes: CYP27A1
   Evidence: PMID 9660774
   MetaNetX MNXR103542 Closed in the default model.

125. MAR01699, EC 6.2.1.28, 6.2.1.7
   3alpha,7alpha-dihydroxy-5beta-cholestanate + ATP + CoA => 25(R)DHCA-CoA + AMP + PPi  (endoplasmic reticulum)
   Genes: SLC27A5 or SLC27A2
   Evidence: PMID 10198260, 12543708, 3183523
   KEGG R08738; MetaNetX MNXR105206, MNXR108935 Closed in the default model.

126. MAR01700, EC 6.2.1.28, 6.2.1.7
   3alpha,7alpha-dihydroxy-5beta-cholestanate + ATP + CoA => 25(R)DHCA-CoA + AMP + PPi  (peroxisome)
   Genes: SLC27A5 or SLC27A2
   Evidence: PMID 10198260, 12543708, 3183523
   KEGG R08738; MetaNetX MNXR105206, MNXR108935

127. MAR01703, EC 5.1.99.4
   25(R)DHCA-CoA => 25(S)DHCA-CoA  (peroxisome)
   Genes: AMACR
   Evidence: PMID 7649182, 11060344, 10655068
   KEGG R08739; MetaNetX MNXR124748 Closed in the default model.

128. MAR01704, EC 1.17.99.3
   25(S)DHCA-CoA + O2 => 3alpha,7alpha-dihydroxy-5beta-cholest-24-enoyl-CoA + H2O2  (peroxisome)
   Genes: ACOX2
   Evidence: PMID 8943006, 8387517
   MetaNetX MNXR124227 Closed in the default model.

129. MAR01706, EC 4.2.1.107
   3alpha,7alpha-dihydroxy-5beta-cholest-24-enoyl-CoA + H2O => (24R,25R)3alpha,7alpha,24-trihydroxy-5beta-cholestanoyl-CoA  (peroxisome)
   Genes: ACAA1 and EHHADH and HSD17B4
   Evidence: PMID 8902629
   KEGG R04809; MetaNetX MNXR123029

130. MAR01708, EC 4.2.1.107
   (24R,25R)3alpha,7alpha,24-trihydroxy-5beta-cholestanoyl-CoA + NAD+ => 3alpha,7alpha-dihydroxy-24-oxo-5beta-cholestanoyl coa + H+ + NADH  (peroxisome)
   Genes: ACAA1 and EHHADH and HSD17B4
   Evidence: PMID 8902629
   KEGG R04810; MetaNetX MNXR124228

131. MAR01710, EC 2.3.1.176, 2.3.1.154
   3alpha,7alpha-dihydroxy-24-oxo-5beta-cholestanoyl coa + CoA => chenodeoxycholoyl-CoA + propanoyl-CoA  (peroxisome)
   Genes: ACAA1 or SCP2 or MYO5B
   Evidence: PMID 1703300, 10706581
   KEGG R04811; MetaNetX MNXR109135

132. MAR01720, EC 2.3.1.65
   chenodeoxycholoyl-CoA + taurine => CoA + taurochenodeoxycholate  (peroxisome)
   Genes: BAAT
   Evidence: PMID 12810727, 6884990
   KEGG R08745; MetaNetX MNXR96207

133. Bile Acid Coenzyme A: Amino Acid N-Acyltransferase (MAR00085), EC 2.3.1.65
   chenodeoxycholoyl-CoA + glycine => CoA + glycochenodeoxycholate  (peroxisome)
   Genes: BAAT
   MetaNetX MNXR96205 Closed in the default model.

134. Hydroxysteroid (17-Beta) Dehydrogenase 4 (MAR01456)
   (24R,25R)3alpha,7alpha,24-trihydroxy-5beta-cholestanoyl-CoA + 2 H+ + 2 NADPH + O2 => 3alpha,7alpha-dihydroxy-5beta-cholest-24-enoyl-CoA + 3 H2O + 2 NADP+  (peroxisome)
   Genes: HSD17B4
   MetaNetX MNXR100718

135. Acyl-Coenzyme A Oxidase 2, Branched Chain (MAR00059), EC 1.3.3.6
   3alpha,7alpha-dihydroxy-5beta-cholest-24-enoyl-CoA + FADH2 + 0.5 O2 => (24R,25R)3alpha,7alpha,24-trihydroxy-5beta-cholestanoyl-CoA + FAD  (peroxisome)
   Genes: ACOX2
   Evidence: PMID 11181649
   MetaNetX MNXR95389 Closed in the default model.

136. Peroxisomal Thiolase 2 (MAR01711), EC 2.7.7.4
   7 3alpha,7alpha-dihydroxy-5beta-cholest-24-enoyl-CoA + 3 CO2 + 8 CoA + 2 H2O => 8 propanoyl-CoA + 7 Chenodeoxyglycocholoyl Coenzyme A  (peroxisome)
   Genes: SCP2
   Evidence: PMID 1703300
   MetaNetX MNXR104295

137. Bile Acid Coenzyme A: Amino Acid N-Acyltransferase (MAR00084), EC 2.3.1.65
   glycine + Chenodeoxyglycocholoyl Coenzyme A => CoA + glycochenodeoxycholate  (peroxisome)
   Genes: BAAT
   MetaNetX MNXR96204

138. Alpha-Methylacyl Coenzyme A Racemase (Reductase) (MAR00069), EC 5.1.99.4
   25(R)DHCA-CoA + 0.5 O2 => 3alpha,7alpha-dihydroxy-5beta-cholest-24-enoyl-CoA + H2O  (peroxisome)
   Genes: AMACR
   MetaNetX MNXR95798

139. Propionyl Coenzyme A C2-Trimethyltridecanoyltransferase (MAR02953), EC 2.3.1.154
   25(R)DHCA-CoA + CoA + O2 => chenodeoxycholoyl-CoA + H2O + propanoyl-CoA  (peroxisome)
   Genes: SCP2
   Evidence: PMID 10706581
   MetaNetX MNXR103560

140. MAR01727, EC 6.2.1.7
   AMP + chenodeoxycholoyl-CoA + PPi => ATP + chenodiol + CoA  (endoplasmic reticulum)
   Genes: SLC27A5 or SLC27A2
   Evidence: PMID 10749848, 10884298, 15026425, 438652, 6173037
   KEGG R08743; MetaNetX MNXR103559, MNXR105363 Closed in the default model.

141. MAR01735, EC 1.14.13.98
   cholesterol + H+ + NADPH + O2 => 24-hydroxycholesterol + H2O + NADP+  (cytosol)
   Genes: CYP46A1
   Evidence: PMID 14640697, 10377398
   KEGG R07207; MetaNetX MNXR124223

142. MAR01737, EC 1.14.13.99
   24-hydroxycholesterol + H+ + NADPH + O2 => cholest-5-ene-3beta,7alpha,24(S)-triol + H2O + NADP+  (cytosol)
   Genes: CYP39A1
   Evidence: PMID 10748047
   MetaNetX MNXR124735 Closed in the default model.

143. MAR01738, EC 1.1.1.181
   cholest-5-ene-3beta,7alpha,24(S)-triol + NAD+ => 4-cholesten-7alpha,24(S)-diol-3-one + H+ + NADH  (cytosol)
   Genes: HSD3B7
   Evidence: PMID 12679481, 11067870
   MetaNetX MNXR124761 Closed in the default model.

144. MAR01739, EC 1.14.13.95
   4-cholesten-7alpha,24(S)-diol-3-one + H+ + NADPH + O2 => 4-cholesten-7alpha,12alpha,24(S)-triol-3-one + H2O + NADP+  (cytosol)
   Genes: CYP8B1
   Evidence: PMID 10051404
   MetaNetX MNXR124751 Closed in the default model.

145. MAR01740, EC 1.3.1.3
   4-cholesten-7alpha,12alpha,24(S)-triol-3-one + H+ + NADPH => 5beta-cholestan-7alpha,12alpha,24(S)-triol-3-one + NADP+  (cytosol)
   Genes: AKR1D1
   Evidence: PMID 7508385
   MetaNetX MNXR124230 Closed in the default model.

146. MAR01742, EC 1.1.1.50
   5beta-cholestan-7alpha,12alpha,24(S)-triol-3-one + H+ + NADPH => 5beta-cholestan-3alpha,7alpha,12alpha,24(S)-tetrol + NADP+  (cytosol)
   Genes: AKR1C4
   Evidence: PMID 11158055
   MetaNetX MNXR124232 Closed in the default model.

147. MAR01741, EC 1.3.1.3
   4-cholesten-7alpha,24(S)-diol-3-one + H+ + NADPH => 5beta-cholestan-7alpha,24(S)-diol-3-one + NADP+  (cytosol)
   Genes: AKR1D1
   Evidence: PMID 7508385
   MetaNetX MNXR124229 Closed in the default model.

148. MAR01743, EC 1.1.1.50
   5beta-cholestan-7alpha,24(S)-diol-3-one + H+ + NADPH => 5beta-cholestan-3alpha,7alpha,24(S)-triol + NADP+  (cytosol)
   Genes: AKR1C4
   Evidence: PMID 11158055
   MetaNetX MNXR124231 Closed in the default model.

149. MAR01746, EC 1.14.13.15
   5beta-cholestan-3alpha,7alpha,12alpha,24(S)-tetrol + H+ + NADPH + O2 => 5beta-cholestan-3alpha,7alpha,12alpha,24(S),27-pentol + H2O + NADP+  (mitochondria)
   Genes: CYP27A1
   Evidence: PMID 1708392, 2019602, 9660774
   MetaNetX MNXR124760 Closed in the default model.

150. MAR01748, EC 1.14.13.15
   5beta-cholestan-3alpha,7alpha,12alpha,24(S),27-pentol + H+ + NADPH + O2 => 3alpha,7alpha,12alpha,24(S)-tetrahydroxy-5beta-cholestan-27-al + 2 H2O + NADP+  (mitochondria)
   Genes: CYP27A1
   Evidence: PMID 1708392, 9660774
   MetaNetX MNXR124759 Closed in the default model.

151. MAR01750, EC 1.14.13.15
   3alpha,7alpha,12alpha,24(S)-tetrahydroxy-5beta-cholestan-27-al + NADPH + O2 => H2O + NADP+ + tetraHCA  (mitochondria)
   Genes: CYP27A1
   Evidence: PMID 1708392, 9660774
   MetaNetX MNXR124753 Closed in the default model.

152. MAR01747, EC 1.14.13.15
   5beta-cholestan-3alpha,7alpha,24(S)-triol + H+ + NADPH + O2 => 5beta-cholestan-3alpha,7alpha,24(S),27-tetrol + H2O + NADP+  (mitochondria)
   Genes: CYP27A1
   Evidence: PMID 1708392, 2019602, 9660774
   MetaNetX MNXR124762 Closed in the default model.

153. MAR01749, EC 1.14.13.15
   5beta-cholestan-3alpha,7alpha,24(S),27-tetrol + H+ + NADPH + O2 => 3alpha,7alpha,24(S)-trihydroxy-5beta-cholestan-27-al + 2 H2O + NADP+  (mitochondria)
   Genes: CYP27A1
   Evidence: PMID 1708392, 9660774
   MetaNetX MNXR124754 Closed in the default model.

154. MAR01751, EC 1.14.13.15
   3alpha,7alpha,24(S)-trihydroxy-5beta-cholestan-27-al + NADPH + O2 => 3,7,24THCA + H2O + NADP+  (mitochondria)
   Genes: CYP27A1
   Evidence: PMID 1708392, 9660774
   MetaNetX MNXR124757 Closed in the default model.

155. MAR01754, EC 6.2.1.7
   ATP + CoA + tetraHCA => 25(R)TetraHCA-CoA + AMP + PPi  (cytosol)
   Genes: SLC27A5 or SLC27A2
   Evidence: PMID 10479480, 10749848, 11980911
   MetaNetX MNXR124755 Closed in the default model.

156. MAR01756, EC 6.2.1.7
   3,7,24THCA + ATP + CoA => 3,7,24THCA-CoA + AMP + PPi  (cytosol)
   Genes: SLC27A5 or SLC27A2
   Evidence: PMID 10479480, 10749848, 11980911
   MetaNetX MNXR124752 Closed in the default model.

157. MAR01760, EC 5.1.99.4
   25(R)TetraHCA-CoA => (24R,25R)3alpha,7alpha,12alpha,24-tetrahydroxy-5beta-cholestanoyl-CoA  (peroxisome)
   Genes: AMACR
   Evidence: PMID 7649182, 11060344, 10655068
   MetaNetX MNXR124758 Closed in the default model.

158. MAR01761, EC 5.1.99.4
   3,7,24THCA-CoA => (24R,25R)3alpha,7alpha,24-trihydroxy-5beta-cholestanoyl-CoA  (peroxisome)
   Genes: AMACR
   Evidence: PMID 7649182, 11060344, 10655068
   MetaNetX MNXR124756 Closed in the default model.

159. MAR01762, EC 1.14.13.15
   cholesterol + H+ + NADPH + O2 => 27-hydroxycholesterol + H2O + NADP+  (mitochondria)
   Genes: CYP27A1
   Evidence: PMID 1708392
   KEGG R01452; MetaNetX MNXR121070

160. MAR01765, EC 1.14.13.100
   27-hydroxycholesterol + H+ + NADPH + O2 => cholest-5-ene-3beta,7alpha,27-triol + H2O + NADP+  (cytosol)
   Genes: CYP7B1
   Evidence: PMID 10588945
   KEGG R07372; MetaNetX MNXR124727

161. MAR01766, EC 1.1.1.181
   cholest-5-ene-3beta,7alpha,27-triol + NAD+ => 4-cholesten-7alpha,27-diol-3-one + H+ + NADH  (cytosol)
   Genes: HSD3B7
   Evidence: PMID 12679481, 11067870
   MetaNetX MNXR124763 Closed in the default model.

162. MAR01767, EC 1.14.13.95
   4-cholesten-7alpha,27-diol-3-one + H+ + NADPH + O2 => 4-cholesten-7alpha,12alpha,27-triol-3-one + H2O + NADP+  (cytosol)
   Genes: CYP8B1
   Evidence: PMID 10051404
   MetaNetX MNXR124764 Closed in the default model.

163. MAR01768, EC 1.3.1.3
   4-cholesten-7alpha,12alpha,27-triol-3-one + H+ + NADPH => 5beta-cholestan-7alpha,12alpha,27-triol-3-one + NADP+  (cytosol)
   Genes: AKR1D1
   Evidence: PMID 7508385
   MetaNetX MNXR124234 Closed in the default model.

164. MAR01770, EC 1.1.1.50
   5beta-cholestan-7alpha,12alpha,27-triol-3-one + H+ + NADPH => 5beta-cholestane-3alpha,7alpha,12alpha,26-tetrol + NADP+  (cytosol)
   Genes: AKR1C4
   Evidence: PMID 11158055
   MetaNetX MNXR124233 Closed in the default model.

165. MAR01769, EC 1.3.1.3
   4-cholesten-7alpha,27-diol-3-one + H+ + NADPH => 5beta-cholestan-7alpha,27-diol-3-one + NADP+  (cytosol)
   Genes: AKR1D1
   Evidence: PMID 7508385
   MetaNetX MNXR124235 Closed in the default model.

166. MAR01771, EC 1.1.1.50
   5beta-cholestan-7alpha,27-diol-3-one + H+ + NADPH => 5beta-cholestane-3alpha,7alpha,26-triol + NADP+  (cytosol)
   Genes: AKR1C4
   Evidence: PMID 11158055
   MetaNetX MNXR124236 Closed in the default model.

167. MAR01776, EC 1.14.99.38
   cholesterol + H+ + NADPH + O2 => 25-hydroxycholesterol + H2O + NADP+  (endoplasmic reticulum)
   Genes: CH25H
   Evidence: PMID 9852097
   Rhea 46133, 46132; MetaNetX MNXR96660

168. MAR01777, EC 1.14.13.100
   25-hydroxycholesterol + H+ + NADPH + O2 => cholest-5-ene-3beta,7alpha,25-triol + H2O + NADP+  (endoplasmic reticulum)
   Genes: CYP7B1
   Evidence: PMID 10588945
   KEGG R07209; MetaNetX MNXR124732

169. Cholest-5-Ene-3Beta, 7Alpha-Diol:NAD+ 3-Oxidoreductase Bile Acid Biosynthesis (MAR02184), EC 1.1.1.181
   25-hydroxycholesterol + NADP+ => 7alpha-hydroxycholest-4-en-3-one + H+ + NADPH  (endoplasmic reticulum)
   Genes: HSD3B7
   Evidence: PMID 12679481
   MetaNetX MNXR105366 Closed in the default model.

170. MAR01781, EC 1.14.99.38
   cholesterol + H+ + NADPH + O2 => 20-hydroxycholesterol + H2O + NADP+  (endoplasmic reticulum)
   Genes: CH25H
   Evidence: PMID 9852097
   MetaNetX MNXR96660 Closed in the default model.

171. MAR01783, EC 1.1.1.145, 5.3.3.1
   20-hydroxycholesterol + NAD+ => 7alpha-hydroxycholest-4-en-3-one + H+ + NADH  (endoplasmic reticulum)
   Genes: HSD3B1 or HSD3B2
   Evidence: PMID 11067870, 11454857, 10599696, 1401999
   MetaNetX MNXR100731 Closed in the default model.

172. MAR01784, EC 1.14.99.38
   cholesterol + H+ + NADPH + O2 => 26-hydroxycholesterol + H2O + NADP+  (mitochondria)
   Genes: CH25H
   Evidence: PMID 9852097
   Rhea 43837, 43836; KEGG R08505; MetaNetX MNXR96660 Closed in the default model.

173. RE2814M (MAR03259), EC 3.5.1.14
   26-hydroxycholesterol + NAD+ => H+ + NADH + 7alpha-hydroxycholest-4-en-3-one  (mitochondria)
   MetaNetX MNXR103726 Closed in the default model.

174. MAR01785, EC 1.14.99.38
   cholesterol + H+ + NADPH + O2 => 26-hydroxycholesterol + H2O + NADP+  (endoplasmic reticulum)
   Genes: CH25H
   Evidence: PMID 9852097
   Rhea 43837, 43836; KEGG R08505; MetaNetX MNXR96660

175. MAR01787
   26-hydroxycholesterol + NAD+ => 7alpha-hydroxycholest-4-en-3-one + H+ + NADH  (endoplasmic reticulum)
   MetaNetX MNXR103726 Closed in the default model.

176. Oxysterol 7Alpha-Hydroxylase (MAR01574)
   26-hydroxycholesterol + H+ + NADPH + O2 => H2O + NADP+ + cholest-5-ene-3beta,7alpha,27-triol  (endoplasmic reticulum)
   Genes: CYP7B1
   MetaNetX MNXR102296

177. MAR01786, EC 1.14.99.38
   cholesterol + H+ + NADPH + O2 => 26-hydroxycholesterol + H2O + NADP+  (cytosol)
   Genes: CH25H
   Evidence: PMID 9852097
   Rhea 43837, 43836; KEGG R08505; MetaNetX MNXR96660

178. MAR01797, EC 1.14.13.-
   26-hydroxycholesterol + H+ + NADPH + O2 => cholest-5-ene-3beta,7alpha,27-triol + H2O + NADP+  (cytosol)
   Genes: CYP2E1 or CYP27A1
   Evidence: PMID 11181760, 11067870, 11454857
   KEGG R07372; MetaNetX MNXR102296 Closed in the default model.

179. MAR01810, EC 1.14.13.67
   5beta-cholestan-3alpha,7alpha,12alpha-triol + H+ + NADPH + O2 => 5beta-cholestane-3alpha,7alpha,12alpha,25-tetrol + H2O + NADP+  (endoplasmic reticulum)
   Genes: CYP3A4
   Evidence: PMID 11454857, 9931427, 10706592
   MetaNetX MNXR103541

180. MAR01811, EC 1.14.13.15
   5beta-cholestane-3alpha,7alpha,12alpha,25-tetrol + H+ + NADPH + O2 => 5beta-cholestane-3alpha,7alpha,12alpha,24s,25-pentol + H2O + NADP+  (endoplasmic reticulum)
   Genes: CYP27A1
   Evidence: PMID 11454857
   MetaNetX MNXR103543

181. MAR01813, EC 1.1.1.-
   3alpha,7alpha,12alpha,25-tetrahydroxy-5beta-cholestane-24-one + H+ + NADPH <=> 5beta-cholestane-3alpha,7alpha,12alpha,24s,25-pentol + NADP+  (endoplasmic reticulum)
   Genes: HSD17B14 or HSD3B7 or DHRS2 or HTATIP2 or RDH10 or MDH1B or RDH12 or CBR4 or CTBP1 or RDH13 or BDH2 or HSD11B1L or SDR9C7 or SDR16C5 or HSD11B2 or SDR42E2 or SDR42E1 or WWOX or AKR1C1 or ADH5 or AKR1B10 or HSD17B11 or AKR1C4 or HSD17B8 or AKR1B15 or RDH14
   Evidence: PMID 9931427, 10706592
   MetaNetX MNXR103706

182. MAR01831, EC 1.14.13.17
   cholate + H2O + NADP+ => 3alpha,12alpha-dihydroxy-5beta-cholanate + H+ + NADPH + O2  (endoplasmic reticulum)
   Genes: CYP7A1
   Evidence: PMID 12393855, 11344576 Closed in the default model.

183. MAR01833, EC 6.2.1.7
   3alpha,12alpha-dihydroxy-5beta-cholanate + ATP + CoA => AMP + deoxycholoyl-CoA + PPi  (endoplasmic reticulum)
   Genes: SLC27A5 or SLC27A2
   Evidence: PMID 6639941
   MetaNetX MNXR103707 Closed in the default model.

184. UDP-Glucuronosyltransferase (UGT) ER (deoxycholic acid) (MAR12188), EC 2.4.1.17
   3alpha,12alpha-dihydroxy-5beta-cholanate + UDP-glucuronate => UDP + Deoxycholic acid-24glucuronide, CDA-24G  (endoplasmic reticulum)
   Genes: UGT2B7 or UGT2A1
   Evidence: PMID 23756265, 21995321 Closed in the default model.

185. UDP-Glucuronosyltransferase (UGT) ER (deoxycholic acid) (MAR12192), EC 2.4.1.17
   3alpha,12alpha-dihydroxy-5beta-cholanate + UDP-glucuronate => UDP + Deoxycholic acid-3glucuronide, CDA-3G  (endoplasmic reticulum)
   Genes: UGT2B7 or UGT2A1
   Evidence: PMID 23756265, 21995321 Closed in the default model.

186. MAR01840, EC 1.14.13.95
   H+ + lithocholate + NADPH + O2 => 3alpha,12alpha-dihydroxy-5beta-cholanate + H2O + NADP+  (endoplasmic reticulum)
   Genes: CYP8B1
   Evidence: PMID 11980911
   MetaNetX MNXR103708 Closed in the default model.

187. MAR01842, EC 6.2.1.-, 2.3.1.65
   AMP + H+ + PPi + taurolithocholate => ATP + lithocholate + taurine  (peroxisome)
   Genes: BAAT
   Evidence: PMID 11980911, 11980911 Closed in the default model.

188. MAR01846, EC 2.8.2.14
   glycolithocholate + PAPS => H+ + PAP + sulfoglycolithocholate  (cytosol)
   Genes: SULT2A1

189. MAR03908, EC 1.13.11.20
   cysteine + O2 => 3-sulfinoalanine + 2 H+  (cytosol)
   Genes: CDO1
   Evidence: PMID 7524679
   Rhea 20442, 20441; KEGG R00893; MetaNetX MNXR96993

190. MAR03910, EC 4.1.1.15, 4.1.1.29
   3-sulfinoalanine + 2 H+ => CO2 + hypotaurine  (cytosol)
   Genes: GAD1 or GAD2 or CSAD
   Evidence: PMID 1516767, 6128735, 6956856
   KEGG R02466; MetaNetX MNXR107527, MNXR94978 Closed in the default model.

191. MAR08063
   2 3-sulfinoalanine + 2 H+ + O2 => 2 L-cysteate  (cytosol)
   MetaNetX MNXR94979

192. MAR08065, EC 4.1.1.15, 4.1.1.29
   H+ + L-cysteate => CO2 + taurine  (cytosol)
   Genes: GAD1 or GAD2 or CSAD
   Rhea 25222, 25221; KEGG R01682; MetaNetX MNXR101032 Closed in the default model.

193. MAR04679, EC 1.13.11.19
   cysteamine + O2 => H+ + hypotaurine  (cytosol)
   Genes: ADO
   Evidence: PMID 17153586, 17581819, 3657558
   Rhea 14410, 14409; KEGG R02467; MetaNetX MNXR107528, MNXR96988 Closed in the default model.

194. MAR08064
   2 3-sulfinoalanine + 2 H+ + O2 => 2 L-cysteate  (mitochondria)

195. Cytochrome P450, Family 46, Subfamily A, Polypeptide 1 (MAR01571)
   cholesterol + H+ + NADPH + O2 => H2O + NADP+ + 24-hydroxycholesterol  (endoplasmic reticulum)
   Genes: CYP46A1
   MetaNetX MNXR102288 Closed in the default model.

196. Oxysterol 7-Alpha-Hydroxylase (MAR01569), EC 1.14.13.15
   H+ + NADPH + O2 + 24-hydroxycholesterol => H2O + NADP+ + cholest-5-ene-3beta,7alpha,24(S)-triol  (endoplasmic reticulum)
   Genes: CYP39A1
   MetaNetX MNXR102283 Closed in the default model.

197. Steroid Delta-Isomerase (MAR02881), EC 5.3.3.1
   NAD+ + 20-hydroxycholesterol => H+ + NADH + 7alpha-hydroxycholest-4-en-3-one  (mitochondria)
   Genes: HSD3B1 or HSD3B2
   Evidence: PMID 10599696, 11067870, 11454857, 1401999
   MetaNetX MNXR103539 Closed in the default model.

198. 3Alpha-Hydroxysteroid 3-Dehydrogenase (Si-Specific) (MAR02895), EC 1.1.1.50
   5beta-cholestane-3alpha,7alpha-diol + 2 NADP+ => 2 H+ + 2 NADPH + 7alpha-hydroxycholest-4-en-3-one  (mitochondria)
   Evidence: PMID 11454857
   MetaNetX MNXR103545 Closed in the default model.

199. Formation of 7-Ketolithocholate (MAR10448)
   H+ + NADPH + O2 + Chenodeoxycholate => 2 H2O + NADP+ + 7-Ketolithocholate  (cytosol)
   Evidence: PMID 11344576, 6631218

200. Formation of Ursodeoxycholate (MAR10449)
   H+ + NADPH + 7-Ketolithocholate => NADP+ + ursodeoxycholate  (cytosol)
   Evidence: PMID 11344576, 6631218

201. Formation of Ursodeoxycholyl Coa (MAR10450)
   ATP + CoA + ursodeoxycholate => AMP + PPi + Ursodeoxycholyl Coenzyme A  (cytosol)
   Evidence: PMID 11344576, 6631218 Closed in the default model.

202. Ursodeoxycholic acid sulfotransferase (MAR12305), EC 2.8.2.14
   PAPS + ursodeoxycholate => H+ + PAP + Ursodeoxycholic acid 3-sulfate  (cytosol)
   Genes: SULT2A1
   Evidence: PMID 16949895, 19131563, 25210150

203. MAR10128
   ATP + CoA + ursodeoxycholate => AMP + PPi + ursodeoxycholoyl-CoA  (cytosol)

204. MAR10129
   H2O + ursodeoxycholoyl-CoA => CoA + H+ + ursodeoxycholate  (cytosol) Closed in the default model.

205. 3-dehydro-chenodehydroxycholic acid formation (MAR12146), EC 1.14.13.97
   H+ + NADPH + O2 + Chenodeoxycholate => 2 H2O + NADP+ + 3-Dehydrochenodeoxychollyc acid; 7oxo-3alpha-hydroxy-5beta-cholan-24-oic acid  (cytosol)
   Genes: CYP3A4
   Evidence: PMID 15708356, 17263554 Closed in the default model.

206. UDP-Glucuronosyltransferase (UGT) (cholic acid) (MAR12168), EC 2.4.1.17
   cholate + UDP-glucuronate => UDP + Cholic acid-24glucuronide, CA-24G  (endoplasmic reticulum)
   Genes: UGT2A1
   Evidence: PMID 10529008, 8244999, 21995321, 23756265 Closed in the default model.

207. UDP-Glucuronosyltransferase (UGT) cytosolic (chenodeoxycholic acid) (MAR12174), EC 2.4.1.17
   UDP-glucuronate + Chenodeoxycholate => UDP + Chenodeoxycholic acid-24glucuronide, CDCA-24G  (cytosol)
   Genes: UGT2A3 or UGT2A1 or UGT1A3
   Evidence: PMID 17058234, 23756265, 25210150 Closed in the default model.

208. UDP-Glucuronosyltransferase (UGT) (chenodeoxycholic acid) (MAR12175), EC 2.4.1.17
   UDP-glucuronate + Chenodeoxycholate => UDP + Chenodeoxycholic acid-24glucuronide, CDCA-24G  (endoplasmic reticulum)
   Genes: UGT2A3 or UGT2A1 or UGT1A3
   Evidence: PMID 17058234, 23756265, 25210150 Closed in the default model.

209. UDP-Glucuronosyltransferase (UGT) cytosolic (chenodeoxycholic acid) (MAR12178), EC 2.4.1.17
   UDP-glucuronate + Chenodeoxycholate => UDP + Chenodeoxycholic acid-3glucuronide, CDCA-3G  (cytosol)
   Genes: UGT2A3 or UGT2B7 or UGT2A1
   Evidence: PMID 17058234, 23756265, 25210150, 16749861, 10529008 Closed in the default model.

210. UDP-Glucuronosyltransferase (UGT) ER (chenodeoxycholic acid) (MAR12179), EC 2.4.1.17
   UDP-glucuronate + Chenodeoxycholate => UDP + Chenodeoxycholic acid-3glucuronide, CDCA-3G  (endoplasmic reticulum)
   Genes: UGT2A3 or UGT2B7 or UGT2A1
   Evidence: PMID 17058234, 23756265, 25210150, 16749861, 10529008 Closed in the default model.

211. Chenodeoxycholic acid 6alpha-hydroxylase (MAR12183), EC 1.14.13.97
   H+ + NADPH + O2 + Chenodeoxycholate => H2O + NADP+ + Hyocholic acid; gamma-Muricholate  (cytosol)
   Genes: CYP3A4
   Evidence: PMID 10216279, 17263554 Closed in the default model.

212. UDP-Glucuronosyltransferase (UGT) cytosolic (hyocholic acid) (MAR12246), EC 2.4.1.17
   UDP-glucuronate + Hyocholic acid; gamma-Muricholate => UDP + Hyocholic acid-24glucuronide, HCA-24G  (cytosol)
   Genes: UGT2A3 or UGT2B7 or UGT2A1
   Evidence: PMID 10529008, 8244999, 21995321, 23756265 Closed in the default model.

213. UDP-Glucuronosyltransferase (UGT) cytosolic (hyocholic acid) (MAR12250), EC 2.4.1.17
   UDP-glucuronate + Hyocholic acid; gamma-Muricholate => UDP + Hyocholic acid-6glucuronide, HCA-6G  (cytosol)
   Genes: UGT2B4 or UGT2B7
   Evidence: PMID 10529008, 8244999, 23756265 Closed in the default model.

214. UDP-Glucuronosyltransferase (UGT) (hyocholic acid) (MAR12247), EC 2.4.1.17
   UDP-glucuronate + Hyocholic acid; gamma-Muricholate => UDP + Hyocholic acid-24glucuronide, HCA-24G  (endoplasmic reticulum)
   Genes: UGT2A3 or UGT2B7 or UGT2A1
   Evidence: PMID 10529008, 8244999, 21995321, 23756265 Closed in the default model.

215. UDP-Glucuronosyltransferase (UGT) ER (hyocholic acid) (MAR12251), EC 2.4.1.17
   UDP-glucuronate + Hyocholic acid; gamma-Muricholate => UDP + Hyocholic acid-6glucuronide, HCA-6G  (endoplasmic reticulum)
   Genes: UGT2B4 or UGT2B7
   Evidence: PMID 10529008, 8244999, 23756265 Closed in the default model.

216. UDP-Glucuronosyltransferase (UGT) (hyodeoxycholic acid) (MAR12255), EC 2.4.1.17
   UDP-glucuronate + hyodeoxycholate => H+ + UDP + Hyodeoxycholic acid-24glucuronide, HDCA-24G  (endoplasmic reticulum)
   Genes: UGT2A3 or UGT2A1 or UGT1A3
   Evidence: PMID 10529008, 8244999, 21995321, 23756265 Closed in the default model.

217. UDP-Glucuronosyltransferase (UGT) ER (hyodeoxycholic acid) (MAR12259), EC 2.4.1.17
   UDP-glucuronate + hyodeoxycholate => H+ + UDP + Hyodeoxycholic acid-6glucuronide, HDCA-6G  (endoplasmic reticulum)
   Genes: UGT2A3 or UGT2B4 or UGT2B7 or UGT2A1
   Evidence: PMID 10529008, 8244999, 23756265 Closed in the default model.

218. UDP-Glucuronosyltransferase (UGT) ER (lithocholic acid) (MAR12273), EC 2.4.1.17
   lithocholate + UDP-glucuronate => UDP + Lithocholic acid-24glucuronide, CDCA-24G  (endoplasmic reticulum)
   Genes: UGT2A3 or UGT2B7 or UGT2A1 or UGT1A3
   Evidence: PMID 17058234, 23756265, 25210150 Closed in the default model.

219. UDP-Glucuronosyltransferase (UGT) ER (lithocholic acid) (MAR12277), EC 2.4.1.17
   lithocholate + UDP-glucuronate => UDP + Lithocholic acid-3glucuronide, CDCA-3G  (endoplasmic reticulum)
   Genes: UGT2A3 or UGT2B7 or UGT2A1
   Evidence: PMID 17058234, 23756265, 25210150, 16749861, 10529008, 21995321 Closed in the default model.

220. Taurodeoxycholic acid sulfotransferase (MAR12293), EC 2.8.2.14
   PAPS + taurodeoxycholate => H+ + PAP + Taurodeoxycholic acid 3-sulfate  (cytosol)
   Genes: SULT2A1
   Evidence: PMID 16949895, 19131563, 25210150 Closed in the default model.

221. MAR10080
   ATP + CoA + alpha-muricholic acid => AMP + PPi + alpha-muricholoyl-CoA  (cytosol)
   Evidence: PMID 17404808, 19498215 Closed in the default model.

222. MAR10092
   H2O + alpha-muricholoyl-CoA => CoA + H+ + alpha-muricholic acid  (cytosol)
   Evidence: PMID 12810727, 6884990 Closed in the default model.

223. MAR10094, EC 6.2.1.7
   ATP + CoA + beta-muricholic acid => AMP + PPi + beta-muricholoyl-CoA  (cytosol)
   Evidence: PMID 12810727, 6884990 Closed in the default model.

224. MAR10095
   H2O + beta-muricholoyl-CoA => CoA + H+ + beta-muricholic acid  (cytosol)
   Evidence: PMID 12810727, 6884990 Closed in the default model.

225. MAR10097, EC 6.2.1.7
   ATP + CoA + omega-muricholic acid => AMP + PPi + omega-muricholoyl-CoA  (cytosol)
   Evidence: PMID 12810727, 6884990 Closed in the default model.

226. MAR10098
   H2O + omega-muricholoyl-CoA => CoA + H+ + omega-muricholic acid  (cytosol)
   Evidence: PMID 12810727, 6884990 Closed in the default model.

227. MAR10105, EC 6.2.1.7
   ATP + CoA + hyocholic acid => AMP + PPi + hyocholoyl-CoA  (cytosol)
   Evidence: PMID 12810727, 6884990 Closed in the default model.

228. MAR10106
   H2O + hyocholoyl-CoA => CoA + H+ + hyocholic acid  (cytosol)
   Evidence: PMID 12810727, 6884990 Closed in the default model.

229. MAR10111, EC 6.2.1.7
   ATP + CoA + dehydrocholic acid => AMP + PPi + dehydrocholoyl-CoA  (cytosol)
   Evidence: PMID 12810727, 6884990 Closed in the default model.

230. MAR10112
   H2O + dehydrocholoyl-CoA => CoA + H+ + dehydrocholic acid  (cytosol)
   Evidence: PMID 12810727, 6884990 Closed in the default model.